Citric Acid Cycle in an organism or community that the file does not name
Subsystem of P3_G9 (Mvgnu/glyclact), a genome-scale metabolic model of an organism or community that the file does not name. It holds 14 reactions and 16 genes.
The model file names no subsystems; reactions are grouped by the subsystem or pathway that their identifiers have in BiGG, VMH, KEGG or MetaCyc, so a group may be only a fragment of its pathway.

- Coenzyme A + S Succinyldihydrolipoamide -> Dihydrolipoamide + Succinyl-CoA in the cytosol. Oxoglutarate dehydrogenase (dihydrolipoamide S-succinyltransferase) (EC 2.3.1.61), no gene assigned. MetaNetX MNXR95656.
- ATP + Coenzyme A + Succinate <-> ADP + Phosphate + Succinyl-CoA in the cytosol. Succinyl-CoA synthetase (ADP-forming) (EC 6.2.1.5), encoded by FAFGDGMC_02474 or (FAFGDGMC_02473 and FAFGDGMC_02474). Rhea 17661, 17662; KEGG R00405; MetaNetX MNXR104635.
- Flavin adenine dinucleotide reduced + Fumarate -> Flavin adenine dinucleotide oxidized + Succinate in the cytosol. FRD (EC 1.3.5.1), encoded by FAFGDGMC_03227. Rhea 30343, 30344; KEGG R00408; MetaNetX MNXR99636.
- Fumarate + Menaquinol 8 -> Menaquinone 8 + Succinate in the cytosol. Fumarate reductase, encoded by FAFGDGMC_03223. Rhea 29215, 29216; MetaNetX MNXR99637.
- 2-Demethylmenaquinol 8 + Fumarate -> 2-Demethylmenaquinone 8 + Succinate in the cytosol. Fumarate reductase (EC 1.3.99.1), no gene assigned. MetaNetX MNXR99639.
- Fumarate + H2O <-> L-Malate in the cytosol. Fumarase (EC 4.2.1.2), encoded by FAFGDGMC_01794. Rhea 12460, 12461; KEGG R01082; MetaNetX MNXR99705.
- L-Malate + Nicotinamide adenine dinucleotide <-> H+ + Nicotinamide adenine dinucleotide - reduced + Oxaloacetate in the cytosol. Malate dehydrogenase (EC 1.1.1.299, 1.1.1.37), encoded by FAFGDGMC_03128 or FAFGDGMC_04930. Rhea 21432, 21433; KEGG R00342; MetaNetX MNXR101439.
- Acetyl-CoA + H2O + Oxaloacetate -> Citrate + Coenzyme A + H+ in the cytosol. Citrate synthase (EC 2.3.3.1, 2.3.3.16, 2.3.3.3), encoded by FAFGDGMC_04928. Rhea 16845, 16846; KEGG R00351; MetaNetX MNXR96920.
- Citrate <-> Isocitrate in the cytosol. Aconitate hydratase (EC 4.2.1.3), encoded by FAFGDGMC_01831. Rhea 10336, 10337; KEGG R01324; MetaNetX MNXR95384.
- Cis-Aconitate + H2O <-> Isocitrate in the cytosol. Aconitase (half-reaction B, Isocitrate hydro-lyase) (EC 4.2.1.3), encoded by FAFGDGMC_01831. Rhea 22144, 22145; KEGG R01900; MetaNetX MNXR95387.
- Isocitrate + Nicotinamide adenine dinucleotide phosphate <-> 2-Oxoglutarate + CO2 + Nicotinamide adenine dinucleotide phosphate - reduced in the cytosol. Isocitrate dehydrogenase (NADP) (EC 1.1.1.42), encoded by FAFGDGMC_04929. Rhea 19629, 19630; KEGG R00267; MetaNetX MNXR100781.
- 2-Oxoglutarate + Coenzyme A + Nicotinamide adenine dinucleotide -> CO2 + Nicotinamide adenine dinucleotide - reduced + Succinyl-CoA in the cytosol. 2-Oxogluterate dehydrogenase (EC 1.2.1.52, 1.2.4.2, 1.8.1.4, 2.3.1.61), encoded by FAFGDGMC_00219 and FAFGDGMC_04440 and FAFGDGMC_04441. Rhea 27786, 27787; KEGG R08549; MetaNetX MNXR95655.
- Citrate <-> Cis-Aconitate + H2O in the cytosol. Aconitase (half-reaction A, Citrate hydro-lyase) (EC 4.2.1.3), encoded by FAFGDGMC_01831. Rhea 10228, 10229; KEGG R01325; MetaNetX MNXR95386.
- Flavin adenine dinucleotide reduced + Fumarate -> Flavin adenine dinucleotide oxidized + Succinate in the cytosol. Succinate dehydrogenase (EC 1.3.5.1), encoded by FAFGDGMC_03227 or (FAFGDGMC_05572 and FAFGDGMC_05573 and FAFGDGMC_05574). Rhea 30343, 30344; KEGG R00408; MetaNetX MNXR99636.

Genes: FAFGDGMC_01831, FAFGDGMC_00219, FAFGDGMC_04440, FAFGDGMC_04441, FAFGDGMC_04928, FAFGDGMC_03227, FAFGDGMC_03223, FAFGDGMC_01794, FAFGDGMC_04929, FAFGDGMC_03128, FAFGDGMC_04930, FAFGDGMC_05572, FAFGDGMC_05573, FAFGDGMC_05574, FAFGDGMC_02474, FAFGDGMC_02473